One subsystem of acIII-FNE-F8_SEED_model (celawson87/reverseEcology), a genome-scale metabolic model of an organism or community that the file does not name: 12 reactions and 8 genes.
The model file names no subsystems; reactions are grouped by the subsystem or pathway that their identifiers have in BiGG, VMH, KEGG or MetaCyc, so a group may be only a fragment of its pathway.

- H2O + GTP => Formamidopyrimidine nucleoside triphosphate in the cytosol_0. GTP 7,8-8,9-dihydrolase (EC 3.5.4.16), encoded by acIII-FNE-F8_CDS_2901.
- H2O + Formamidopyrimidine nucleoside triphosphate <=> H+ + 2,5-Diaminopyrimidine nucleoside triphosphate + Formate in the cytosol_0. Formamidopyrimidine nucleoside triphosphate 7,8-8,9-dihydrolase (EC 3.5.4.16), encoded by acIII-FNE-F8_CDS_2901.
- 2,5-Diaminopyrimidine nucleoside triphosphate <=> 2,5-Diamino-6-(5'-triphosphoryl-3',4'-trihydroxy-2'-oxopentyl)- amino-4-oxopyrimidine in the cytosol_0. GTP 7,8-8,9-dihydrolase (EC 6.-.-.-), encoded by acIII-FNE-F8_CDS_2901.
- 2,5-Diamino-6-(5'-triphosphoryl-3',4'-trihydroxy-2'-oxopentyl)- amino-4-oxopyrimidine => H2O + 7,8-Dihydroneopterin 3'-triphosphate in the cytosol_0. 2-Amino-4-hydroxy-6-(erythro-1,2,3-trihydroxypropyl) (EC 3.5.4.16), encoded by acIII-FNE-F8_CDS_2901.
- Dihydroneopterin <=> 6-hydroxymethyl dihydropterin + Glycolaldehyde in the cytosol_0. 2-Amino-4-hydroxy-6-(D-erythro-1,2,3-trihydroxypropyl)-7,8- (EC 4.1.2.25), encoded by acIII-FNE-F8_CDS_2899.
- 6-hydroxymethyl dihydropterin + ABEE <=> Dihydropteroate + H2O in the cytosol_0. 2-Amino-4-hydroxy-6-hydroxymethyl-7,8-dihydropteridine:4- (EC 2.5.1.15), encoded by acIII-FNE-F8_CDS_2900.
- Dihydropteroate + ATP + L-Glutamate => H+ + Dihydrofolate + Phosphate + ADP in the cytosol_0. 7,8-dihydropteroate:L-glutamate ligase (ADP-forming) (EC 6.3.2.17), encoded by acIII-FNE-F8_CDS_4176 and acIII-FNE-F8_CDS_4176.
- 6-hydroxymethyl dihydropterin + ATP <=> AMP + 2-Amino-4-hydroxy-6-hydroxymethyl-7-8-dihydropteridinediphosphate in the cytosol_0. ATP:2-amino-4-hydroxy-6-hydroxymethyl-7,8-dihydropteridine (EC 2.7.6.3), encoded by acIII-FNE-F8_CDS_2898.
- 2-Amino-4-hydroxy-6-hydroxymethyl-7-8-dihydropteridinediphosphate + ABEE => Dihydropteroate + PPi in the cytosol_0. 2-Amino-4-hydroxy-6-hydroxymethyl-7,8-dihydropteridine- (EC 2.5.1.15), encoded by acIII-FNE-F8_CDS_2900.
- L-Glutamine + Chorismate <=> ADC + L-Glutamate in the cytosol_0. chorismate:L-glutamine aminotransferase (EC 2.6.1.85), encoded by acIII-FNE-F8_CDS_2562 or acIII-FNE-F8_CDS_3100 or acIII-FNE-F8_CDS_3100.
- ATP + Tetrahydrofolate + L-Glutamate => H+ + Phosphate + THF-L-glutamate + ADP in the cytosol_0. Tetrahydrofolate:L-glutamate gamma-ligase (ADP-forming) (EC 6.3.2.17), encoded by acIII-FNE-F8_CDS_4176 and acIII-FNE-F8_CDS_4176.
- ADC => H+ + Pyruvate + ABEE in the cytosol_0. 4-amino-4-deoxychorismate pyruvate-lyase (EC 4.1.3.38), encoded by acIII-FNE-F8_CDS_2878.

Subsystem: Folate biosynthesis